A KEGG organism pathway
Organism: Burkholderia pseudomallei 1026b (Prokaryotes > Bacteria > Betaproteobacteria > Burkholderia)
Projected from a reference pathway through KEGG orthologs, so not all of it need apply to this organism.
Only part of this genome's gene assignments is listed here.

[Reaction sequence 1]
(1) Pyruvate => (S)-2-Acetolactate. (S)-2-Acetolactate + CO2 <=> 2 Pyruvate (R00226, EC 2.2.1.6). Catalysed by acetolactate synthase I/II/III large subunit: ilvI (BP1026B_I2360), ilvG (BP1026B_I3654), BP1026B_II0462, BP1026B_II0989, BP1026B_II2018; acetolactate synthase I/III small subunit: ilvH (BP1026B_I2359).
(2) (S)-2-Acetolactate <=> 3-Hydroxy-3-methyl-2-oxobutanoic acid (R05071, EC 1.1.1.86). Catalysed by ketol-acid reductoisomerase: ilvC (BP1026B_I2358), BP1026B_II0334.
(3) 3-Hydroxy-3-methyl-2-oxobutanoic acid => (R)-2,3-Dihydroxy-3-methylbutanoate. (R)-2,3-Dihydroxy-3-methylbutanoate + NADP+ <=> 3-Hydroxy-3-methyl-2-oxobutanoic acid + NADPH + H+ (R04440, EC 1.1.1.86). Catalysed by ketol-acid reductoisomerase: ilvC, BP1026B_II0334.
* Alternative to steps 2-3: (S)-2-Acetolactate => (R)-2,3-Dihydroxy-3-methylbutanoate. (R)-2,3-Dihydroxy-3-methylbutanoate + NADP+ <=> (S)-2-Acetolactate + NADPH + H+ (R04439, EC 1.1.1.86). Catalysed by ketol-acid reductoisomerase: ilvC, BP1026B_II0334.
(4) (R)-2,3-Dihydroxy-3-methylbutanoate => 3-Methyl-2-oxobutanoic acid. (R)-2,3-Dihydroxy-3-methylbutanoate <=> 3-Methyl-2-oxobutanoic acid + H2O (R04441, EC 4.2.1.9). Catalysed by dihydroxy-acid dehydratase: ilvD (BP1026B_I2572).
(5) 3-Methyl-2-oxobutanoic acid <=> L-Valine. L-Valine + 2-Oxoglutarate <=> 3-Methyl-2-oxobutanoic acid + L-Glutamate (R01214, EC 2.6.1.42). Catalysed by branched-chain amino acid aminotransferase: ilvE (BP1026B_I2757), BP1026B_II1940.
(6) New starting compound: 2-Oxobutanoate => (S)-2-Aceto-2-hydroxybutanoate. Pyruvate + 2-Oxobutanoate <=> (S)-2-Aceto-2-hydroxybutanoate + CO2 (R08648, EC 2.2.1.6). Catalysed by acetolactate synthase I/II/III large subunit: ilvI, ilvG, BP1026B_II0462, BP1026B_II0989, BP1026B_II2018; acetolactate synthase I/III small subunit: ilvH.
(7) (S)-2-Aceto-2-hydroxybutanoate <=> (R)-3-Hydroxy-3-methyl-2-oxopentanoate (R05069, EC 1.1.1.86). Catalysed by ketol-acid reductoisomerase: ilvC, BP1026B_II0334.
(8) (R)-3-Hydroxy-3-methyl-2-oxopentanoate => (R)-2,3-Dihydroxy-3-methylpentanoate. (R)-2,3-Dihydroxy-3-methylpentanoate + NADP+ <=> (R)-3-Hydroxy-3-methyl-2-oxopentanoate + NADPH + H+ (R05068, EC 1.1.1.86). Catalysed by ketol-acid reductoisomerase: ilvC, BP1026B_II0334.
(9) (R)-2,3-Dihydroxy-3-methylpentanoate => (S)-3-Methyl-2-oxopentanoic acid. (R)-2,3-Dihydroxy-3-methylpentanoate <=> (S)-3-Methyl-2-oxopentanoic acid + H2O (R05070, EC 4.2.1.9). Catalysed by dihydroxy-acid dehydratase: ilvD.
(10) (S)-3-Methyl-2-oxopentanoic acid <=> L-Isoleucine. L-Isoleucine + 2-Oxoglutarate <=> (S)-3-Methyl-2-oxopentanoic acid + L-Glutamate (R02199, EC 2.6.1.42). Catalysed by branched-chain amino acid aminotransferase: ilvE, BP1026B_II1940.

[Reaction sequence 2]
(1) L-Aspartate => 4-Phospho-L-aspartate. ATP + L-Aspartate <=> ADP + 4-Phospho-L-aspartate (R00480, EC 2.7.2.4). Catalysed by aspartate kinase: ask (BP1026B_I1150).
(2) 4-Phospho-L-aspartate => L-Aspartate 4-semialdehyde. L-Aspartate 4-semialdehyde + Orthophosphate + NADP+ <=> 4-Phospho-L-aspartate + NADPH + H+ (R02291, EC 1.2.1.11). Catalysed by aspartate-semialdehyde dehydrogenase: asd (BP1026B_II1821).
(3) L-Aspartate 4-semialdehyde => (2S,4S)-4-Hydroxy-2,3,4,5-tetrahydrodipicolinate. L-Aspartate 4-semialdehyde + Pyruvate <=> (2S,4S)-4-Hydroxy-2,3,4,5-tetrahydrodipicolinate + H2O (R10147, EC 4.3.3.7). Catalysed by 4-hydroxy-tetrahydrodipicolinate synthase: dapA (BP1026B_I1073), BP1026B_I2603, BP1026B_I3160.
(4) (2S,4S)-4-Hydroxy-2,3,4,5-tetrahydrodipicolinate => 2,3,4,5-Tetrahydrodipicolinate. 2,3,4,5-Tetrahydrodipicolinate + NAD+ + H2O <=> (2S,4S)-4-Hydroxy-2,3,4,5-tetrahydrodipicolinate + NADH + H+ (R04198, EC 1.17.1.8). Catalysed by 4-hydroxy-tetrahydrodipicolinate reductase: dapB (BP1026B_I0369). Alternatively: 2,3,4,5-Tetrahydrodipicolinate + NADP+ + H2O <=> (2S,4S)-4-Hydroxy-2,3,4,5-tetrahydrodipicolinate + NADPH + H+ (R04199, EC 1.17.1.8). Catalysed by 4-hydroxy-tetrahydrodipicolinate reductase: dapB.
(5) 2,3,4,5-Tetrahydrodipicolinate => N-Succinyl-2-L-amino-6-oxoheptanedioate. Succinyl-CoA + 2,3,4,5-Tetrahydrodipicolinate + H2O <=> CoA + N-Succinyl-2-L-amino-6-oxoheptanedioate (R04365, EC 2.3.1.117). Catalysed by 2,3,4,5-tetrahydropyridine-2,6-dicarboxylate N-succinyltransferase: dapD (BP1026B_I1227).
(6) N-Succinyl-2-L-amino-6-oxoheptanedioate => N-Succinyl-LL-2,6-diaminoheptanedioate. N-Succinyl-LL-2,6-diaminoheptanedioate + 2-Oxoglutarate <=> N-Succinyl-2-L-amino-6-oxoheptanedioate + L-Glutamate (R04475, EC 2.6.1.17). Catalysed by acetylornithine/N-succinyldiaminopimelate aminotransferase: argD (BP1026B_I2613); N-succinyldiaminopimelate aminotransferase: BP1026B_I1229.
(7) N-Succinyl-LL-2,6-diaminoheptanedioate => LL-2,6-Diaminoheptanedioate. N-Succinyl-LL-2,6-diaminoheptanedioate + H2O <=> Succinate + LL-2,6-Diaminoheptanedioate (R02734, EC 3.5.1.18). Catalysed by succinyl-diaminopimelate desuccinylase: dapE (BP1026B_I1225).
(8) LL-2,6-Diaminoheptanedioate <=> meso-2,6-Diaminoheptanedioate (R02735, EC 5.1.1.7). Catalysed by diaminopimelate epimerase: dapF (BP1026B_I3304).
(9) meso-2,6-Diaminoheptanedioate => L-Lysine. meso-2,6-Diaminoheptanedioate <=> L-Lysine + CO2 (R00451, EC 4.1.1.20). Catalysed by diaminopimelate decarboxylase: BP1026B_I3018, lysA (BP1026B_I3406), BP1026B_II0332.

[Reaction sequence 3]
(1) 5-Phospho-alpha-D-ribose 1-diphosphate => 1-(5-Phospho-D-ribosyl)-ATP. 1-(5-Phospho-D-ribosyl)-ATP + Diphosphate <=> ATP + 5-Phospho-alpha-D-ribose 1-diphosphate (R01071, EC 2.4.2.17). Catalysed by ATP phosphoribosyltransferase: hisG (BP1026B_I3369); ATP phosphoribosyltransferase regulatory subunit: hisZ (BP1026B_I1458).
(2) 1-(5-Phospho-D-ribosyl)-ATP => Phosphoribosyl-AMP. 1-(5-Phospho-D-ribosyl)-ATP + H2O <=> Phosphoribosyl-AMP + Diphosphate (R04035, EC 3.6.1.31). Catalysed by phosphoribosyl-ATP pyrophosphohydrolase: hisE (BP1026B_I3360).
(3) Phosphoribosyl-AMP => 5-(5-Phospho-D-ribosylaminoformimino)-1-(5-phosphoribosyl)-imidazole-4-carboxamide. Phosphoribosyl-AMP + H2O <=> 5-(5-Phospho-D-ribosylaminoformimino)-1-(5-phosphoribosyl)-imidazole-4-carboxamide (R04037, EC 3.5.4.19). Catalysed by phosphoribosyl-AMP cyclohydrolase: hisI (BP1026B_I3361).
(4) 5-(5-Phospho-D-ribosylaminoformimino)-1-(5-phosphoribosyl)-imidazole-4-carboxamide <=> N-(5'-Phospho-D-1'-ribulosylformimino)-5-amino-1-(5''-phospho-D-ribosyl)-4-imidazolecarboxamide (R04640, EC 5.3.1.16). Catalysed by phosphoribosylformimino-5-aminoimidazole carboxamide ribotide isomerase: hisA (BP1026B_I3363).
(5) N-(5'-Phospho-D-1'-ribulosylformimino)-5-amino-1-(5''-phospho-D-ribosyl)-4-imidazolecarboxamide => D-erythro-1-(Imidazol-4-yl)glycerol 3-phosphate. N-(5'-Phospho-D-1'-ribulosylformimino)-5-amino-1-(5''-phospho-D-ribosyl)-4-imidazolecarboxamide + L-Glutamine <=> D-erythro-1-(Imidazol-4-yl)glycerol 3-phosphate + 1-(5'-Phosphoribosyl)-5-amino-4-imidazolecarboxamide + L-Glutamate (R04558, EC 4.3.2.10). Catalysed by imidazole glycerol-phosphate synthase subunit HisF: hisF (BP1026B_I3362); imidazole glycerol-phosphate synthase subunit HisH: hisH (BP1026B_I3364).
(6) D-erythro-1-(Imidazol-4-yl)glycerol 3-phosphate => 3-(Imidazol-4-yl)-2-oxopropyl phosphate. D-erythro-1-(Imidazol-4-yl)glycerol 3-phosphate <=> 3-(Imidazol-4-yl)-2-oxopropyl phosphate + H2O (R03457, EC 4.2.1.19). Catalysed by imidazoleglycerol-phosphate dehydratase: hisB (BP1026B_I3366).
(7) 3-(Imidazol-4-yl)-2-oxopropyl phosphate => L-Histidinol phosphate. L-Histidinol phosphate + 2-Oxoglutarate <=> 3-(Imidazol-4-yl)-2-oxopropyl phosphate + L-Glutamate (R03243, EC 2.6.1.9). Catalysed by histidinol-phosphate aminotransferase: BP1026B_I1677, BP1026B_I2978, hisC (BP1026B_I3367).
(8) L-Histidinol phosphate => L-Histidinol. L-Histidinol phosphate + H2O <=> L-Histidinol + Orthophosphate (R03013, EC 3.1.3.15). Catalysed by histidinol-phosphatase: BP1026B_I0491.
(9) L-Histidinol => L-Histidinal. L-Histidinol + NAD+ <=> L-Histidinal + NADH + H+ (R03012, EC 1.1.1.23). Catalysed by histidinol dehydrogenase: hisD (BP1026B_I3368).
(10) L-Histidinal => L-Histidine. L-Histidinal + H2O + NAD+ <=> L-Histidine + NADH + H+ (R01163, EC 1.1.1.23). Catalysed by histidinol dehydrogenase: hisD.

[Reaction sequence 4]
(1) Phosphoenolpyruvate + D-Erythrose 4-phosphate => 2-Dehydro-3-deoxy-D-arabino-heptonate 7-phosphate. Phosphoenolpyruvate + D-Erythrose 4-phosphate + H2O <=> 2-Dehydro-3-deoxy-D-arabino-heptonate 7-phosphate + Orthophosphate (R01826, EC 2.5.1.54). Catalysed by 3-deoxy-7-phosphoheptulonate synthase: aroG (BP1026B_I0472), BP1026B_II1378.
(2) 2-Dehydro-3-deoxy-D-arabino-heptonate 7-phosphate => 3-Dehydroquinate. 2-Dehydro-3-deoxy-D-arabino-heptonate 7-phosphate <=> 3-Dehydroquinate + Orthophosphate (R03083, EC 4.2.3.4). Catalysed by 3-dehydroquinate synthase: aroB (BP1026B_I3397).
(3) 3-Dehydroquinate => 3-Dehydroshikimate. 3-Dehydroquinate <=> 3-Dehydroshikimate + H2O (R03084, EC 4.2.1.10). Catalysed by 3-dehydroquinate dehydratase II: aroQ1 (BP1026B_I0325), aroQ2 (BP1026B_II0371).
(4) 3-Dehydroshikimate => Shikimate. Shikimate + NADP+ <=> 3-Dehydroshikimate + NADPH + H+ (R02413, EC 1.1.1.25). Catalysed by shikimate dehydrogenase: aroE (BP1026B_I0330).
(5) Shikimate => Shikimate 3-phosphate. ATP + Shikimate <=> ADP + Shikimate 3-phosphate (R02412, EC 2.7.1.71). Catalysed by shikimate kinase: aroK (BP1026B_I3398).
(6) Shikimate 3-phosphate => 5-O-(1-Carboxyvinyl)-3-phosphoshikimate. Phosphoenolpyruvate + Shikimate 3-phosphate <=> Orthophosphate + 5-O-(1-Carboxyvinyl)-3-phosphoshikimate (R03460, EC 2.5.1.19). Catalysed by 3-phosphoshikimate 1-carboxyvinyltransferase: BP1026B_I0796, BP1026B_I2840, BP1026B_I2841.
(7) 5-O-(1-Carboxyvinyl)-3-phosphoshikimate => Chorismate. 5-O-(1-Carboxyvinyl)-3-phosphoshikimate <=> Chorismate + Orthophosphate (R01714, EC 4.2.3.5). Catalysed by chorismate synthase: aroC (BP1026B_I1929).

[Reaction sequence 5]
(1) Chorismate => Anthranilate. Chorismate + Ammonia <=> Anthranilate + Pyruvate + H2O (R00985, EC 4.1.3.27). Catalysed by anthranilate synthase component I: trpE (BP1026B_I0250); anthranilate synthase component II: trpG (BP1026B_I0249). Alternatively: Chorismate + L-Glutamine <=> Anthranilate + Pyruvate + L-Glutamate (R00986, EC 4.1.3.27). Catalysed by anthranilate synthase component I: trpE; anthranilate synthase component II: trpG.
(2) Anthranilate => N-(5-Phospho-D-ribosyl)anthranilate. N-(5-Phospho-D-ribosyl)anthranilate + Diphosphate <=> Anthranilate + 5-Phospho-alpha-D-ribose 1-diphosphate (R01073, EC 2.4.2.18). Catalysed by anthranilate phosphoribosyltransferase: trpD (BP1026B_I0248).
(3) N-(5-Phospho-D-ribosyl)anthranilate <=> 1-(2-Carboxyphenylamino)-1-deoxy-D-ribulose 5-phosphate (R03509, EC 5.3.1.24). Catalysed by phosphoribosylanthranilate isomerase: trpF (BP1026B_II1818).
(4) 1-(2-Carboxyphenylamino)-1-deoxy-D-ribulose 5-phosphate => Indoleglycerol phosphate. 1-(2-Carboxyphenylamino)-1-deoxy-D-ribulose 5-phosphate <=> Indoleglycerol phosphate + CO2 + H2O (R03508, EC 4.1.1.48). Catalysed by indole-3-glycerol phosphate synthase: trpC (BP1026B_I0247).
(5) Indoleglycerol phosphate => L-Tryptophan. L-Serine + Indoleglycerol phosphate <=> L-Tryptophan + D-Glyceraldehyde 3-phosphate + H2O (R02722, EC 4.2.1.20). Catalysed by tryptophan synthase alpha chain: trpA (BP1026B_II1815); tryptophan synthase beta chain: trpB (BP1026B_II1817).

[Reaction sequence 6]
(1) L-Glutamate => N-Acetyl-L-glutamate. Acetyl-CoA + L-Glutamate <=> CoA + N-Acetyl-L-glutamate (R00259, EC 2.3.1.1). Catalysed by glutamate N-acetyltransferase / amino-acid N-acetyltransferase: argJ (BP1026B_I0292); amino-acid N-acetyltransferase: BP1026B_I1002.
(2) N-Acetyl-L-glutamate => N-Acetyl-L-glutamate 5-phosphate. ATP + N-Acetyl-L-glutamate <=> ADP + N-Acetyl-L-glutamate 5-phosphate (R02649, EC 2.7.2.8). Catalysed by acetylglutamate kinase: argB (BP1026B_I3316).
(3) N-Acetyl-L-glutamate 5-phosphate => N-Acetyl-L-glutamate 5-semialdehyde. N-Acetyl-L-glutamate 5-semialdehyde + Orthophosphate + NADP+ <=> N-Acetyl-L-glutamate 5-phosphate + NADPH + H+ (R03443, EC 1.2.1.38). Catalysed by N-acetyl-gamma-glutamyl-phosphate reductase: argC (BP1026B_I3488).
(4) N-Acetyl-L-glutamate 5-semialdehyde => N-Acetylornithine. N-Acetylornithine + 2-Oxoglutarate <=> N-Acetyl-L-glutamate 5-semialdehyde + L-Glutamate (R02283, EC 2.6.1.11). Catalysed by acetylornithine/N-succinyldiaminopimelate aminotransferase: argD.
(5) N-Acetylornithine => L-Ornithine. N-Acetylornithine + H2O <=> Acetate + L-Ornithine (R00669, EC 3.5.1.16). Catalysed by acetylornithine deacetylase: BP1026B_I1300. Alternatively: N-Acetylornithine + L-Glutamate <=> L-Ornithine + N-Acetyl-L-glutamate (R02282, EC 2.3.1.35). Catalysed by glutamate N-acetyltransferase / amino-acid N-acetyltransferase: argJ.

[Reaction sequence 7]
(1) Glycerone phosphate <=> D-Glyceraldehyde 3-phosphate. D-Glyceraldehyde 3-phosphate <=> Glycerone phosphate (R01015, EC 5.3.1.1). Catalysed by triosephosphate isomerase (TIM): tpiA (BP1026B_I2346).
(2) D-Glyceraldehyde 3-phosphate <=> 3-Phospho-D-glyceroyl phosphate. D-Glyceraldehyde 3-phosphate + Orthophosphate + NAD+ <=> 3-Phospho-D-glyceroyl phosphate + NADH + H+ (R01061, EC 1.2.1.12). Catalysed by glyceraldehyde 3-phosphate dehydrogenase (phosphorylating): gapA (BP1026B_I0357).
(3) 3-Phospho-D-glyceroyl phosphate <=> 3-Phospho-D-glycerate. ATP + 3-Phospho-D-glycerate <=> ADP + 3-Phospho-D-glyceroyl phosphate (R01512, EC 2.7.2.3). Catalysed by phosphoglycerate kinase: pgk (BP1026B_I2754).
(4) 3-Phospho-D-glycerate <=> 2-Phospho-D-glycerate. 2-Phospho-D-glycerate <=> 3-Phospho-D-glycerate (R01518, EC 5.4.2.11). Catalysed by 2,3-bisphosphoglycerate-dependent phosphoglycerate mutase: gpmA (BP1026B_I3063); 2,3-bisphosphoglycerate-dependent phosphoglycerate mutase: BP1026B_I0409.
(5) 2-Phospho-D-glycerate <=> Phosphoenolpyruvate. 2-Phospho-D-glycerate <=> Phosphoenolpyruvate + H2O (R00658, EC 4.2.1.11). Catalysed by enolase 1/2/3: eno (BP1026B_I1060).
(6) Phosphoenolpyruvate => Pyruvate. ATP + Pyruvate <=> ADP + Phosphoenolpyruvate (R00200, EC 2.7.1.40). Catalysed by pyruvate kinase: pykA (BP1026B_I2753), pyk (BP1026B_II0144).

[Reaction sequence 8]
(1) L-Aspartate => 4-Phospho-L-aspartate. Reaction R00480 (ask), as in step 1 of reaction sequence 2.
(2) 4-Phospho-L-aspartate => L-Aspartate 4-semialdehyde. Reaction R02291 (asd), as in step 2 of reaction sequence 2.
(3) L-Aspartate 4-semialdehyde => L-Homoserine. L-Homoserine + NAD+ <=> L-Aspartate 4-semialdehyde + NADH + H+ (R01773, EC 1.1.1.3). Catalysed by homoserine dehydrogenase: hom (BP1026B_I1411). Alternatively: L-Homoserine + NADP+ <=> L-Aspartate 4-semialdehyde + NADPH + H+ (R01775, EC 1.1.1.3). Catalysed by homoserine dehydrogenase: hom.
(4) L-Homoserine => O-Phospho-L-homoserine. ATP + L-Homoserine <=> ADP + O-Phospho-L-homoserine (R01771, EC 2.7.1.39). Catalysed by homoserine kinase type II: thrB (BP1026B_II1909).
(5) O-Phospho-L-homoserine => L-Threonine. O-Phospho-L-homoserine + H2O <=> L-Threonine + Orthophosphate (R01466, EC 4.2.3.1). Catalysed by threonine synthase: thrC (BP1026B_I1412).

[Reaction sequence 9]
(1) D-Fructose 6-phosphate + D-Glyceraldehyde 3-phosphate <=> D-Erythrose 4-phosphate + D-Xylulose 5-phosphate (R01067, EC 2.2.1.1). Catalysed by transketolase: tktA (BP1026B_I0356), BP1026B_I1167, BP1026B_I1168.
(2) D-Erythrose 4-phosphate + D-Fructose 6-phosphate <=> Sedoheptulose 7-phosphate + D-Glyceraldehyde 3-phosphate. Sedoheptulose 7-phosphate + D-Glyceraldehyde 3-phosphate <=> D-Erythrose 4-phosphate + D-Fructose 6-phosphate (R08575, EC 2.2.1.2). Catalysed by transaldolase: talB (BP1026B_I2442).
(3) Sedoheptulose 7-phosphate + D-Glyceraldehyde 3-phosphate <=> D-Ribose 5-phosphate + D-Xylulose 5-phosphate (R01641, EC 2.2.1.1). Catalysed by transketolase: tktA, BP1026B_I1167, BP1026B_I1168.
(4) D-Xylulose 5-phosphate <=> D-Ribulose 5-phosphate. D-Ribulose 5-phosphate <=> D-Xylulose 5-phosphate (R01529, EC 5.1.3.1). Catalysed by ribulose-phosphate 3-epimerase: BP1026B_I0252.
(5) D-Ribulose 5-phosphate <=> D-Ribose 5-phosphate. D-Ribose 5-phosphate <=> D-Ribulose 5-phosphate (R01056, EC 5.3.1.6). Catalysed by ribose 5-phosphate isomerase A: rpiA (BP1026B_I1832); ribose 5-phosphate isomerase B: BP1026B_II0281.

[Reaction sequence 10]
(1) 3-Phospho-D-glycerate <=> 3-Phosphonooxypyruvate. 3-Phospho-D-glycerate + NAD+ <=> 3-Phosphonooxypyruvate + NADH + H+ (R01513, EC 1.1.1.95). Catalysed by D-3-phosphoglycerate dehydrogenase / 2-oxoglutarate reductase: BP1026B_I0112, serA (BP1026B_I2297).
(2) 3-Phosphonooxypyruvate <=> O-Phospho-L-serine. O-Phospho-L-serine + 2-Oxoglutarate <=> 3-Phosphonooxypyruvate + L-Glutamate (R04173, EC 2.6.1.52). Catalysed by phosphoserine aminotransferase: serC (BP1026B_I0794), BP1026B_I1171.
(3) O-Phospho-L-serine => L-Serine. O-Phospho-L-serine + H2O <=> L-Serine + Orthophosphate (R00582, EC 3.1.3.3). Catalysed by phosphoserine phosphatase: BP1026B_I1479.

[Reaction sequence 11]
(1) Chorismate <=> Prephenate (R01715, EC 5.4.99.5). Catalysed by chorismate mutase: BP1026B_I0754; chorismate mutase / prephenate dehydratase: pheA (BP1026B_I0795).
(2) Prephenate => Phenylpyruvate. Prephenate <=> Phenylpyruvate + H2O + CO2 (R01373, EC 4.2.1.51, 4.2.1.91). Catalysed by cyclohexadienyl dehydratase: pheC (BP1026B_I3681); chorismate mutase / prephenate dehydratase: pheA.
(3) Phenylpyruvate => L-Phenylalanine. L-Phenylalanine + 2-Oxoglutarate <=> Phenylpyruvate + L-Glutamate (R00694, EC 2.6.1.57, 2.6.1.9). Catalysed by histidinol-phosphate aminotransferase: BP1026B_I1677, BP1026B_I2978, hisC; aromatic-amino-acid transaminase: tyrB (BP1026B_II0394), tyrB1 (BP1026B_II0888), tyrB2 (BP1026B_II2367).

[Reaction sequence 12]
(1) Oxaloacetate + Acetyl-CoA => Citrate. Citrate + CoA <=> Acetyl-CoA + H2O + Oxaloacetate (R00351, EC 2.3.3.1, 2.3.3.5). Catalysed by citrate synthase: BP1026B_I2656, gltA (BP1026B_II1835); 2-methylcitrate synthase: prpC (BP1026B_II0230).
(2) Citrate => Isocitrate. Citrate <=> cis-Aconitate + H2O (R01325, EC 4.2.1.3). Catalysed by aconitate hydratase: BP1026B_II1847. Then: Isocitrate <=> cis-Aconitate + H2O (R01900, EC 4.2.1.3). Catalysed by aconitate hydratase: BP1026B_II1847. Alternatively: Citrate <=> Isocitrate (R01324, EC 4.2.1.3). Catalysed by aconitate hydratase: BP1026B_II1847.
(3) Isocitrate => 2-Oxoglutarate. Isocitrate + NADP+ <=> Oxalosuccinate + NADPH + H+ (R01899, EC 1.1.1.42). Catalysed by isocitrate dehydrogenase: icd (BP1026B_I2646). Then: Oxalosuccinate <=> 2-Oxoglutarate + CO2 (R00268, EC 1.1.1.42). Catalysed by isocitrate dehydrogenase: icd. Alternatively: Isocitrate + NADP+ <=> 2-Oxoglutarate + CO2 + NADPH + H+ (R00267, EC 1.1.1.42). Catalysed by isocitrate dehydrogenase: icd.

[Reaction sequence 13]
(1) L-Glutamate => L-Glutamyl 5-phosphate. ATP + L-Glutamate <=> ADP + L-Glutamyl 5-phosphate (R00239, EC 2.7.2.11). Catalysed by glutamate 5-kinase: proB (BP1026B_I0306).
(2) L-Glutamyl 5-phosphate => L-Glutamate 5-semialdehyde. L-Glutamate 5-semialdehyde + Orthophosphate + NADP+ <=> L-Glutamyl 5-phosphate + NADPH + H+ (R03313, EC 1.2.1.41). Catalysed by glutamate-5-semialdehyde dehydrogenase: proA (BP1026B_I0375).
(3) L-Glutamate 5-semialdehyde => (S)-1-Pyrroline-5-carboxylate. L-Glutamate 5-semialdehyde <=> (S)-1-Pyrroline-5-carboxylate + H2O (R03314). Non-enzymatic.
(4) (S)-1-Pyrroline-5-carboxylate => L-Proline. L-Proline + NADP+ <=> (S)-1-Pyrroline-5-carboxylate + NADPH + H+ (R01251, EC 1.5.1.2). Catalysed by pyrroline-5-carboxylate reductase: BP1026B_I0464.

[Reaction sequence 14]
(1) Carbamoyl phosphate + L-Ornithine => L-Citrulline. Carbamoyl phosphate + L-Ornithine <=> Orthophosphate + L-Citrulline (R01398, EC 2.1.3.3). Catalysed by ornithine carbamoyltransferase: arcB (BP1026B_I1700), argF (BP1026B_I2679).
(2) L-Citrulline + L-Aspartate => N-(L-Arginino)succinate. ATP + L-Citrulline + L-Aspartate <=> AMP + Diphosphate + N-(L-Arginino)succinate (R01954, EC 6.3.4.5). Catalysed by argininosuccinate synthase: BP1026B_I1674, argG (BP1026B_I3211).
(3) N-(L-Arginino)succinate => L-Arginine + Fumarate. N-(L-Arginino)succinate <=> Fumarate + L-Arginine (R01086, EC 4.3.2.1). Catalysed by argininosuccinate lyase: BP1026B_I1176, BP1026B_I1668, BP1026B_I1673, argH (BP1026B_I2533).

[Reaction sequence 15 (genes listed for only part of it)]
(1) L-Aspartate => 4-Phospho-L-aspartate. Reaction R00480 (ask), as in step 1 of reaction sequence 2.
(2) 4-Phospho-L-aspartate => L-Aspartate 4-semialdehyde. Reaction R02291 (asd), as in step 2 of reaction sequence 2.
(3) L-Aspartate 4-semialdehyde => L-Homoserine. Reaction R01773 (hom), as in step 3 of reaction sequence 8. Alternatively: Reaction R01775 (hom), as in step 3 of reaction sequence 8.
(4) L-Homoserine => O-Succinyl-L-homoserine. Succinyl-CoA + L-Homoserine <=> CoA + O-Succinyl-L-homoserine (R01777, EC 2.3.1.46). Catalysed by homoserine O-acetyltransferase/O-succinyltransferase: metX (BP1026B_I3318).
(5) O-Succinyl-L-homoserine => L-Cystathionine. Reaction R03260.
(6) From the product of step 3: L-Homoserine => O-Phospho-L-homoserine. Reaction R01771 (thrB), as in step 4 of reaction sequence 8.
(7) O-Phospho-L-homoserine => L-Cystathionine. Reaction R13363.
(8) L-Cystathionine => L-Homocysteine. L-Cystathionine + H2O <=> L-Homocysteine + Ammonia + Pyruvate (R01286, EC 4.4.1.13). Catalysed by cysteine-S-conjugate beta-lyase: BP1026B_I1478.
(9) L-Homocysteine => L-Methionine. 5-Methyltetrahydrofolate + L-Homocysteine <=> Tetrahydrofolate + L-Methionine (R00946, EC 2.1.1.13). Catalysed by 5-methyltetrahydrofolate--homocysteine methyltransferase: metH2 (BP1026B_I3120), metH1 (BP1026B_I3121). Alternatively: 5-Methyltetrahydropteroyltri-L-glutamate + L-Homocysteine <=> Tetrahydropteroyltri-L-glutamate + L-Methionine (R04405, EC 2.1.1.14). Catalysed by 5-methyltetrahydropteroyltriglutamate--homocysteine methyltransferase: metE (BP1026B_I0767).

[Reaction sequence 16 (genes listed for only part of it)]
(1) Pyruvate => (R)-2-Methylmalate. Reaction R07399.
(2) (R)-2-Methylmalate => 2-Methylmaleate. (R)-2-Methylmalate <=> 2-Methylmaleate + H2O (R03896, EC 4.2.1.35). Catalysed by 3-isopropylmalate/(R)-2-methylmalate dehydratase large subunit: leuC (BP1026B_II1826); 3-isopropylmalate/(R)-2-methylmalate dehydratase small subunit: leuD (BP1026B_II1824).
(3) 2-Methylmaleate => D-erythro-3-Methylmalate. 2-Methylmaleate + H2O <=> D-erythro-3-Methylmalate (R03898, EC 4.2.1.35). Catalysed by 3-isopropylmalate/(R)-2-methylmalate dehydratase large subunit: leuC; 3-isopropylmalate/(R)-2-methylmalate dehydratase small subunit: leuD.
(4) D-erythro-3-Methylmalate => 2-Oxobutanoate. 2-Oxobutanoate + CO2 + NADH + H+ <=> D-erythro-3-Methylmalate + NAD+ (R00994, EC 1.1.1.85). Catalysed by 3-isopropylmalate dehydrogenase: leuB (BP1026B_II1823).

[Reaction sequence 17 (genes listed for only part of it)]
(1) D-Ribulose 5-phosphate + Formaldehyde <=> D-arabino-Hex-3-ulose 6-phosphate. Reaction R05338.
(2) D-arabino-Hex-3-ulose 6-phosphate <=> D-Fructose 6-phosphate. Reaction R05339.
(3) D-Fructose 6-phosphate <=> D-Fructose 1,6-bisphosphate. ATP + D-Fructose 6-phosphate <=> ADP + D-Fructose 1,6-bisphosphate (R00756, EC 2.7.1.11). Catalysed by 6-phosphofructokinase 2: BP1026B_II2099.
(4) D-Fructose 1,6-bisphosphate <=> D-Glyceraldehyde 3-phosphate. D-Fructose 1,6-bisphosphate <=> Glycerone phosphate + D-Glyceraldehyde 3-phosphate (R01068, EC 4.1.2.13). Catalysed by fructose-bisphosphate aldolase, class II: cbbA (BP1026B_I2752).

[Further reactions]
* N-Acetyl-L-citrulline => L-Citrulline. N-Acetyl-L-citrulline + H2O <=> Acetate + L-Citrulline (R09107, EC 3.5.1.16). Catalysed by acetylornithine deacetylase: BP1026B_I1300.
* L-Threonine => 2-Oxobutanoate. L-Threonine <=> 2-Oxobutanoate + Ammonia (R00996, EC 4.3.1.19). Catalysed by threonine dehydratase: BP1026B_I1299, BP1026B_II1360.
* L-Methionine => S-Adenosyl-L-methionine. Orthophosphate + Diphosphate + S-Adenosyl-L-methionine <=> ATP + L-Methionine + H2O (R00177, EC 2.5.1.6). Catalysed by S-adenosylmethionine synthetase: metK (BP1026B_I3302).
* S-Adenosyl-L-homocysteine => S-Ribosyl-L-homocysteine. S-Adenosyl-L-homocysteine + H2O <=> S-Ribosyl-L-homocysteine + Adenine (R00194, EC 3.2.2.9). Catalysed by adenosylhomocysteine nucleosidase: BP1026B_I1947.
* 3-(4-Hydroxyphenyl)pyruvate => L-Tyrosine. L-Tyrosine + 2-Oxoglutarate <=> 3-(4-Hydroxyphenyl)pyruvate + L-Glutamate (R00734, EC 2.6.1.57, 2.6.1.9). Catalysed by histidinol-phosphate aminotransferase: BP1026B_I1677, BP1026B_I2978, hisC; aromatic-amino-acid transaminase: tyrB, tyrB1, tyrB2.
* Prephenate => L-Arogenate. Oxaloacetate + L-Arogenate <=> L-Aspartate + Prephenate (R01731, EC 2.6.1.57). Catalysed by aromatic-amino-acid transaminase: tyrB, tyrB1, tyrB2.
* L-Arogenate => L-Phenylalanine. L-Arogenate <=> L-Phenylalanine + H2O + CO2 (R00691, EC 4.2.1.51, 4.2.1.91). Catalysed by cyclohexadienyl dehydratase: pheC; chorismate mutase / prephenate dehydratase: pheA.
* L-Serine => O-Acetyl-L-serine. L-Serine + Acetyl-CoA <=> O-Acetyl-L-serine + CoA (R00586, EC 2.3.1.30). Catalysed by serine O-acetyltransferase: BP1026B_I1141, BP1026B_II0039, BP1026B_II1429.
* D-Ribose 5-phosphate => 5-Phospho-alpha-D-ribose 1-diphosphate. ATP + D-Ribose 5-phosphate <=> AMP + 5-Phospho-alpha-D-ribose 1-diphosphate (R01049, EC 2.7.6.1). Catalysed by ribose-phosphate pyrophosphokinase: prs (BP1026B_I2975).
* L-Aspartate 4-semialdehyde => L-2,4-Diaminobutanoate. L-Glutamate + L-Aspartate 4-semialdehyde <=> 2-Oxoglutarate + L-2,4-Diaminobutanoate (R06977, EC 2.6.1.76). Catalysed by diaminobutyrate-2-oxoglutarate transaminase: BP1026B_I3028, BP1026B_II1746.
* 3-Methyl-2-oxobutanoic acid => alpha-Isopropylmalate. alpha-Isopropylmalate + CoA <=> Acetyl-CoA + 3-Methyl-2-oxobutanoic acid + H2O (R01213, EC 2.3.3.13). Catalysed by 2-isopropylmalate synthase: leuA (BP1026B_I2355), BP1026B_I2989.
* alpha-Isopropylmalate => (2R,3S)-3-Isopropylmalate. (2R,3S)-3-Isopropylmalate <=> alpha-Isopropylmalate (R10170, EC 4.2.1.33). Catalysed by 3-isopropylmalate/(R)-2-methylmalate dehydratase large subunit: leuC; 3-isopropylmalate/(R)-2-methylmalate dehydratase small subunit: leuD.
* (2R,3S)-3-Isopropylmalate => 4-Methyl-2-oxopentanoate. (2R,3S)-3-Isopropylmalate + NAD+ <=> 4-Methyl-2-oxopentanoate + CO2 + NADH + H+ (R10052, EC 1.1.1.85). Catalysed by 3-isopropylmalate dehydrogenase: leuB.
* L-Aspartate => L-Asparagine. ATP + L-Aspartate + L-Glutamine + H2O <=> AMP + Diphosphate + L-Asparagine + L-Glutamate (R00578, EC 6.3.5.4). Catalysed by asparagine synthase (glutamine-hydrolysing): BP1026B_I2842, asnO (BP1026B_II0183), BP1026B_II0750.
* L-Glutamate => L-Glutamine. ATP + L-Glutamate + Ammonia <=> ADP + Orthophosphate + L-Glutamine (R00253, EC 6.3.1.2). Catalysed by glutamine synthetase: BP1026B_I0992, glnA (BP1026B_I1009), BP1026B_II0523.
* L-Glutamine => L-Glutamate. 2 L-Glutamate + NADP+ <=> L-Glutamine + 2-Oxoglutarate + NADPH + H+ (R00114, EC 1.4.1.13). Catalysed by glutamate synthase (NADPH) large chain: glt1 (BP1026B_I3388); glutamate synthase (NADPH) small chain: gltD (BP1026B_I3387).
* L-Threonine <=> Glycine. L-Threonine <=> Glycine + Acetaldehyde (R00751, EC 4.1.2.48). Catalysed by threonine aldolase: BP1026B_I1667, ltaE (BP1026B_II0263).
* Glycine <=> L-Serine. 5,10-Methylenetetrahydrofolate + Glycine + H2O <=> Tetrahydrofolate + L-Serine (R00945, EC 2.1.2.1). Catalysed by glycine hydroxymethyltransferase: glyA (BP1026B_I0555), BP1026B_II0605.
* L-Serine => Pyruvate. L-Serine <=> Pyruvate + Ammonia (R00220, EC 4.3.1.17, 4.3.1.19). Catalysed by L-serine dehydratase: sdaA (BP1026B_I3652), sdaB (BP1026B_II1459); threonine dehydratase: BP1026B_I1299, BP1026B_II1360.
* 2-Oxoglutarate <=> L-Glutamate. L-Alanine + 2-Oxoglutarate <=> Pyruvate + L-Glutamate (R00258, EC 2.6.1.2). Catalysed by alanine-synthesizing transaminase: BP1026B_I1410.
* (S)-1-Pyrroline-5-carboxylate => L-Proline. L-Proline + NAD+ <=> (S)-1-Pyrroline-5-carboxylate + NADH + H+ (R01248, EC 1.5.1.2). Catalysed by pyrroline-5-carboxylate reductase: BP1026B_I0464.
* L-Phenylalanine => L-Tyrosine. Tetrahydrobiopterin + L-Phenylalanine + Oxygen <=> Dihydrobiopterin + L-Tyrosine + H2O (R01795, EC 1.14.16.1). Catalysed by phenylalanine-4-hydroxylase: phhA (BP1026B_I3716).
* O-Acetyl-L-serine => S-Sulfo-L-cysteine. O-Acetyl-L-serine + Thiosulfate <=> S-Sulfo-L-cysteine + Acetate (R03132, EC 2.5.1.144). Catalysed by S-sulfo-L-cysteine synthase (O-acetyl-L-serine-dependent): cysM (BP1026B_I0806).
* L-Histidinol => L-Histidine. L-Histidinol + 2 NAD+ + H2O <=> L-Histidine + 2 NADH + 2 H+ (R01158, EC 1.1.1.23). Catalysed by histidinol dehydrogenase: hisD.
* L-Leucine <=> 4-Methyl-2-oxopentanoate. L-Leucine + 2-Oxoglutarate <=> 4-Methyl-2-oxopentanoate + L-Glutamate (R01090, EC 2.6.1.42). Catalysed by branched-chain amino acid aminotransferase: ilvE, BP1026B_II1940.

This pathway is Biosynthesis of amino acids - Burkholderia pseudomallei 1026b.
KEGG pathway bpz01230
Class: Pathway map

[Modules complete in this genome]
* Valine/isoleucine biosynthesis, pyruvate => valine / 2-oxobutanoate => isoleucine (M00019)
* Serine biosynthesis, glycerate-3P => serine (M00020)
* Shikimate pathway, phosphoenolpyruvate + erythrose-4P => chorismate (M00022)
* Tryptophan biosynthesis, chorismate => tryptophan (M00023)
* Phenylalanine biosynthesis, chorismate => phenylpyruvate => phenylalanine (M00024)
* Histidine biosynthesis, PRPP => histidine (M00026)
* Ornithine biosynthesis, glutamate => ornithine (M00028)
* Citrate cycle, first carbon oxidation, oxaloacetate => 2-oxoglutarate (M00010)
* Glycolysis, core module involving three-carbon compounds (M00002)
* PRPP biosynthesis, ribose-5P => PRPP (M00005)
* Pentose phosphate pathway, non-oxidative phase, fructose-6P => ribose-5P (M00007)
* Proline biosynthesis, glutamate => proline (M00015)
* Lysine biosynthesis, succinyl-DAP pathway, aspartate => lysine (M00016)
* Threonine biosynthesis, aspartate => homoserine => threonine (M00018)
* Isoleucine biosynthesis, threonine => 2-oxobutanoate => isoleucine (M00570)
* Leucine biosynthesis, 2-oxoisovalerate => 2-oxoisocaproate (M00432)
* Arginine biosynthesis, ornithine => arginine (M00844)
